De Novo Triacylglycerol Biosynthesis TG(i-21:0/i-13:0/i-16:0) (SMP0111433, PW112476)

Organism: Bos taurus
Category: Metabolic

Description:
A triglyceride (TG, triacylglycerol, TAG, or triacylglyceride) is an ester derived from glycerol and three fatty acids. Triglycerides are the main constituents of body fat in humans and other animals, as well as vegetable fat. They are also present in the blood to enable the bidirectional transference of adipose fat and blood glucose from the liver, and are a major component of human skin oils (Wikipedia). De novo biosynthesis of triglycerides is also known as the phosphatidic acid pathway, and it is mainly associated with the liver and adipose tissue. All membrane-localized enzymes are coloured dark green in the image. First, dihydroxyacetone phosphate (or glycerone phosphate) from glycolysis is used by the cytosolic enzyme glycerol-3-phosphate dehydrogenase [NAD(+)] to synthesize sn-glycerol 3-phosphate. Second, the mitochondrial outer membrane enzyme glycerol-3-phosphate acyltransferase esterifies an acyl-group to the sn-1 position of sn-glycerol 3-phosphate to form 1-acyl-sn-glycerol 3-phosphate (lysophosphatidic acid or LPA). The next three steps are localized to the endoplasmic reticulum membrane. The enzyme 1-acyl-sn-glycerol-3-phosphate acyltransferase converts LPA into phosphatidic acid (1,2-diacyl-sn-glycerol 3-phosphate) by esterifying an acyl-group to the sn-2 position of the glycerol backbone. Next, magnesium-dependent phosphatidate phosphatase catalyzes the conversion of phosphatidic acid into diacylglycerol. Last, the enzyme diacylglycerol O-acyltransferase synthesizes triacylglycerol from diacylglycerol and a fatty acyl-CoA.

Reactions:
1. NADH + Dihydroxyacetone phosphate + Hydrogen Ion => NAD + Glycerol 3-phosphate; catalyst: Glycerol-3-phosphate dehydrogenase [NAD(+)], cytoplasmic (GPD1)
2. Isoheneicosanoyl-CoA + Glycerol 3-phosphate => Coenzyme A + LPA(i-21:0/0:0); catalyst: Dihydroxyacetone phosphate acyltransferase (GNPAT)
3. Transport: LPA(i-21:0/0:0) [Mitochondrial Outer Membrane] => LPA(i-21:0/0:0) [Endoplasmic Reticulum Membrane]
4. LPA(i-21:0/0:0) + Isotridecanoyl-CoA => Coenzyme A + PA(i-21:0/i-13:0); catalyst: 1-acyl-sn-glycerol-3-phosphate acyltransferase alpha (AGPAT1)
5. PA(i-21:0/i-13:0) + Water => DG(i-21:0/i-13:0/0:0) + Phosphate; catalyst: Lipin 1 (LPIN1)
6. Isohexadecanoyl-CoA + DG(i-21:0/i-13:0/0:0) => Coenzyme A + TG(i-21:0/i-13:0/i-16:0); catalyst: Diacylglycerol O-acyltransferase 1 (DGAT1)

Linked pathways:
Glycolysis via Dihydroxyacetone phosphate

Proteins:
Glycerol-3-phosphate dehydrogenase [NAD(+)], cytoplasmic (GPD1, Q5EA88); Dihydroxyacetone phosphate acyltransferase (GNPAT, A4IF87); Lipin 1 (LPIN1, E1BPE8); Diacylglycerol O-acyltransferase 1 (DGAT1, Q8MK44); 1-acyl-sn-glycerol-3-phosphate acyltransferase alpha (AGPAT1, Q95JH2)

Metabolites:
Coenzyme A; DG(i-21:0/i-13:0/0:0); Dihydroxyacetone phosphate; Glycerol 3-phosphate; Hydrogen Ion; Isoheneicosanoyl-CoA; Isohexadecanoyl-CoA; Isotridecanoyl-CoA; LPA(i-21:0/0:0); NAD; NADH; PA(i-21:0/i-13:0); Phosphate; TG(i-21:0/i-13:0/i-16:0); Water